One subsystem of AGORA2 Ralstonia pickettii OR214, a genome-scale metabolic model of Ralstonia pickettii OR214, version 2.01: 20 reactions and 27 genes.

1. (R)-3-Hydroxybutanoyl-CoA:NADP+ oxidoreductase
   (R)-3-hydroxybutanoyl-CoA(4-) + Nicotinamide adenine dinucleotide phosphate ⇌ Acetoacetyl-CoA + proton + Nicotinamide adenine dinucleotide phosphate - reduced  (cytosol)
   Genes: OR214_RS02940 or OR214_RS20055

2. formamidase, EC 3.5.1.49
   Formamide + Water → Formate + Ammonium  (cytosol)

3. Formate Dehydrogenase, EC 1.2.1.2
   Formate + Nicotinamide adenine dinucleotide → Carbon dioxide + Nicotinamide adenine dinucleotide - reduced  (cytosol)
   Genes: OR214_RS03415 or OR214_RS15985 or OR214_RS18060 or (OR214_RS16000 or OR214_RS03425)

4. glu-L[c]:ferredoxin oxidoreductase (transaminating), EC 1.4.7.1
   Oxidized ferredoxin + 2 L-glutamate ⇌ 2-Oxoglutarate + Reduced ferredoxin + L-glutamine  (cytosol)
   Genes: OR214_RS17355

5. Glyoxylate synthase, reversible, EC 2.3.3.9
   Coenzyme A + proton + L-malate ⇌ Acetyl-CoA + glyoxylate + Water  (cytosol)
   Genes: OR214_RS01590

6. glyoxalate carboligase, EC 4.1.1.47
   2 glyoxylate + proton → 2-Hydroxy-3-oxopropanoate + Carbon dioxide  (cytosol)
   Genes: OR214_RS06915

7. hydroxypyruvate isomerase, EC 5.3.1.22
   3-hydroxypyruvate ⇌ 2-Hydroxy-3-oxopropanoate  (cytosol)
   Genes: OR214_RS06910 or OR214_RS05605

8. tartronate semialdehyde reductase irreversible
   2-Hydroxy-3-oxopropanoate + proton + Nicotinamide adenine dinucleotide - reduced → D-glycerate + Nicotinamide adenine dinucleotide  (cytosol)
   Genes: OR214_RS15715 or OR214_RS06905 or OR214_RS21825

9. (R,R)-tartrate carboxy-lyase (D-glycerate-forming), EC 4.1.1.73
   proton + L-tartrate ⇌ Carbon dioxide + D-glycerate  (cytosol)
   Genes: (OR214_RS16825 or OR214_RS14320 or OR214_RS13340) and (OR214_RS16825 or OR214_RS14320 or OR214_RS13340)

10. tartronate semialdehyde reductase, NADP, EC 1.1.1.60
   2-Hydroxy-3-oxopropanoate + proton + Nicotinamide adenine dinucleotide phosphate - reduced ⇌ D-glycerate + Nicotinamide adenine dinucleotide phosphate  (cytosol)
   Genes: OR214_RS15715 or OR214_RS21825 or OR214_RS06905

11. Glyoxylate Oxidase
   glyoxylate + Water + Nicotinamide adenine dinucleotide → 2 proton + Nicotinamide adenine dinucleotide - reduced + oxalate(2-)  (cytosol)
   Genes: OR214_RS12910 or OR214_RS24755 or OR214_RS21850

12. Glycolate dehydrogenase (NAD), EC 1.1.1.26
   glyoxylate + proton + Nicotinamide adenine dinucleotide - reduced → glycolate + Nicotinamide adenine dinucleotide  (cytosol)
   Genes: (OR214_RS08110 or OR214_RS23700) and (OR214_RS23700 or OR214_RS08110)

13. Glycolate oxidase, EC 1.1.3.15
   glycolate + O2 → glyoxylate + Hydrogen peroxide  (cytosol)
   Genes: unknown gene and OR214_RS14690

14. Glycolate Dehydrogenase (NADP), EC 1.1.1.79
   glyoxylate + proton + Nicotinamide adenine dinucleotide phosphate - reduced → glycolate + Nicotinamide adenine dinucleotide phosphate  (cytosol)
   Genes: (OR214_RS23700 or OR214_RS08110) and (OR214_RS08110 or OR214_RS23700)

15. Glycolate oxidase, EC 1.1.3.15
   glycolate + Ubiquinone-8 → glyoxylate + Ubiquinol-8  (cytosol)
   Genes: OR214_RS14690 and OR214_RS14685 and OR214_RS14680

16. Glycolate oxidase, EC 1.1.3.15
   glycolate + Menaquinone 8 → glyoxylate + Menaquinol 8  (cytosol)
   Genes: OR214_RS14690 and OR214_RS14680 and OR214_RS14685

17. Glycolate oxidase, EC 1.1.3.15
   2-Demethylmenaquinone 8 + glycolate → 2-Demethylmenaquinol 8 + glyoxylate  (cytosol)
   Genes: OR214_RS14685 and OR214_RS14680 and OR214_RS14690

18. Phosphoglycolate Phosphatase, EC 3.1.3.18
   2-phosphonatoglycolate(3-) + Water → glycolate + hydrogenphosphate  (cytosol)
   Genes: OR214_RS25180

19. tartrate dehydrogenase, EC 1.1.1.93
   Nicotinamide adenine dinucleotide + L-tartrate ⇌ proton + Nicotinamide adenine dinucleotide - reduced + Oxaloglycolate  (cytosol)
   Genes: (OR214_RS13340 or OR214_RS14320 or OR214_RS16825) and (OR214_RS13340 or OR214_RS14320 or OR214_RS16825)

20. meso-Tartaric acid:NAD+ oxidoreductase, EC 1.1.1.93
   Nicotinamide adenine dinucleotide + meso-Tartrate ⇌ proton + Nicotinamide adenine dinucleotide - reduced + Oxaloglycolate  (cytosol)
   Genes: (OR214_RS16825 or OR214_RS14320 or OR214_RS13340) and (OR214_RS14320 or OR214_RS13340 or OR214_RS16825)

Genes: OR214_RS02940, OR214_RS20055, OR214_RS03415, OR214_RS15985, OR214_RS18060, OR214_RS16000, OR214_RS03425, OR214_RS17355, OR214_RS06915, OR214_RS12910, OR214_RS24755, OR214_RS21850, OR214_RS01590, OR214_RS08110, OR214_RS23700, OR214_RS14690, OR214_RS14685, OR214_RS14680, OR214_RS06910, OR214_RS05605, OR214_RS25180, OR214_RS16825, OR214_RS14320, OR214_RS13340, OR214_RS15715, OR214_RS06905, OR214_RS21825

Subsystem: Glyoxylate and dicarboxylate metabolism